Pathway: Nitrogen cycle - Pseudomonas khavaziana
KEGG pathway pkv01310
Organism: Pseudomonas khavaziana (Prokaryotes > Bacteria > other Gammaproteobacteria > Pseudomonas)
Projected from a reference pathway through KEGG orthologs, so not all of it need apply to this organism.
Only part of this genome's gene assignments is listed here.
Class: Pathway map

This map is essentially the same as map00910 Nitrogen metabolism, but an emphasis here is how chemical compounds are transformed as a biogeochemical cycle and how different microorganisms are involved in specific transformation processes represented by KEGG module M numbers. They include: nitrogen fixation of converting atmospheric nitrogen to ammonia by diazotrophs, such as Rhizobium and Klebsiella, nitrification or oxidation of ammonia to nitrite and nitrate by denitrifying bacteria, such as Nitrosospira, denitrification or reduction of nitrate ultimately to molecular nitrogen by denitrifying bacteria, such as Pseudomonas, dissimilatory nitrate reduction from nitrate to ammonia by many bacteria including Enterobacteria, and annamox or anaerobic ammonium oxidation for conversion of nitrite and ammonium ion directly to molecular nitrogen by certain Planctomycetota. In the nitrogen cycle, eukaryotes are involved only in the energy-consuming assimilatory nitrate reduction. More details of organism groups responsible for each transformation step can be viewed from Taxonomy mapping.

## Assimilatory nitrate reduction, nitrate => ammonia (module M00531, complete in this genome)
Step 1: Nitrate => Nitrite. Nitrite + Acceptor + H2O <=> Nitrate + Reduced acceptor (R00798, EC 1.7.99.-). Catalysed by nitrate reductase / nitrite oxidoreductase, beta subunit: narH (QYQ93_11405); nitrate reductase gamma subunit: narI (QYQ93_11415).
Step 2: Nitrite => Ammonia. Ammonia + 3 NAD+ + 2 H2O <=> Nitrite + 3 NADH + 3 H+ (R00787, EC 1.7.1.4). Catalysed by nitrite reductase [NAD(P)H] small subunit: nirD (QYQ93_21500); nitrite reductase [NAD(P)H] large subunit: nirB (QYQ93_21495). Alternatively: Ammonia + 3 NADP+ + 2 H2O <=> Nitrite + 3 NADPH + 3 H+ (R00789, EC 1.7.1.4). Catalysed by nitrite reductase [NAD(P)H] small subunit: nirD; nitrite reductase [NAD(P)H] large subunit: nirB.

## Further reactions
  Nitrite => Nitric oxide. Nitric oxide + H2O + Ferricytochrome c <=> Nitrite + Ferrocytochrome c + H+ (R00783, EC 1.7.2.1). Catalysed by nitrite reductase (NO-forming) / hydroxylamine reductase: nirS (QYQ93_11280).
  Nitrite => Nitric oxide. Nitric oxide + H2O + Oxidized azurin <=> Nitrite + Reduced azurin + H+ (R00785, EC 1.7.2.1). Catalysed by nitrite reductase (NO-forming) / hydroxylamine reductase: nirS.
  Nitrate => Nitrite. Nitrate + Hydroquinone <=> Nitrite + Quinone + H2O (R09497, EC 1.7.5.1). Catalysed by nitrate reductase / nitrite oxidoreductase, beta subunit: narH; nitrate reductase gamma subunit: narI.

## Modules complete in this genome
  Assimilatory nitrate reduction, nitrate => ammonia (M00531)
